HS (PaulineGHG/aucomana): arsenic detoxification (yeast)
Organism: an organism or community that the file does not name
3 reactions and 3 genes.

1. arsenate reductase
   arsenate + glutathione + a glutaredoxin dithiol + 2 H+ -> arsenous acid + a [glutaredoxin]-glutathione disulfide + H2O  (cytosol)
   Genes: (EcHS_A3822) or (EcHS_A3705) or (EcHS_A2629)

2. RXN-21019
   3 glutathione + arsenous acid -> 3 H2O + arsenic triglutathione  (cytosol)

3. RXN-22315
   arsenous acid <-> arsenite + H+  (cytosol)

Genes: EcHS_A3822, EcHS_A3705, EcHS_A2629